Histidine metabolism in Staphylococcus aureus subsp aureus 71193
Subsystem of AGORA2 Staphylococcus aureus subsp aureus 71193, a genome-scale metabolic model of Staphylococcus aureus subsp aureus 71193, version 2.01. It holds 17 reactions and 15 genes.

- ATP + 5-Phospho-alpha-D-ribose 1-diphosphate → Diphosphate + 1-(5-Phosphoribosyl)-ATP in the cytosol. ATP phosphoribosyltransferase (EC 2.4.2.17), encoded by 1155084.3.2459_2.peg. MetaNetX MNXR68424.
- Water + 1-(5-Phosphoribosyl)-ATP → proton + Diphosphate + 1-(5-Phosphoribosyl)-AMP in the cytosol. phosphoribosyl-ATP pyrophosphatase (EC 3.6.1.31), encoded by 1155084.3.2451_5_4.peg. MetaNetX MNXR4426.
- Water + 1-(5-Phosphoribosyl)-AMP → 1-(5-Phosphoribosyl)-5-[(5-phosphoribosylamino)methylideneamino]imidazole-4-carboxamide in the cytosol. phosphoribosyl-AMP cyclohydrolase (EC 3.5.4.19), encoded by 1155084.3.2451_5_4.peg. MetaNetX MNXR4424.
- 1-(5-Phosphoribosyl)-5-[(5-phosphoribosylamino)methylideneamino]imidazole-4-carboxamide ⇌ 5-[(5-phospho-1-deoxyribulos-1-ylamino)methylideneamino]-1-(5-phosphoribosyl)imidazole-4-carboxamide in the cytosol. 1-(5-phosphoribosyl)-5-[(5-phosphoribosylamino)methylideneamino)imidazole-4-carboxamide isomerase (EC 5.3.1.16), encoded by 1155084.3.2453_6.peg. MetaNetX MNXR4439.
- L-glutamine + 5-[(5-phospho-1-deoxyribulos-1-ylamino)methylideneamino]-1-(5-phosphoribosyl)imidazole-4-carboxamide → 5-Amino-1-(5-Phospho-D-ribosyl)imidazole-4-carboxamide + D-erythro-1-(Imidazol-4-yl)glycerol 3-phosphate + L-glutamate + proton in the cytosol. Imidazole-glycerol-3-phosphate synthase (EC 2.4.2.-), encoded by 1155084.3.2454_7.peg. MetaNetX MNXR31741.
- D-erythro-1-(Imidazol-4-yl)glycerol 3-phosphate → Water + 3-(Imidazol-4-yl)-2-oxopropyl phosphate in the cytosol. imidazoleglycerol-phosphate dehydratase (EC 4.2.1.19), encoded by 1155084.3.2455_8.peg. MetaNetX MNXR3090.
- 2-Oxoglutarate + L-Histidinol phosphate ⇌ L-glutamate + 3-(Imidazol-4-yl)-2-oxopropyl phosphate in the cytosol. Histidinol-phosphate aminotransferase (EC 2.6.1.9), encoded by 1155084.3.2456_9.peg. MetaNetX MNXR31722.
- Water + L-Histidinol phosphate → L-Histidinol + hydrogenphosphate in the cytosol. histidinol-phosphatase (EC 3.1.3.15), no gene assigned. MetaNetX MNXR2969.
- Water + L-Histidinol + 2 Nicotinamide adenine dinucleotide → 3 proton + L-histidine + 2 Nicotinamide adenine dinucleotide - reduced in the cytosol. histidinol dehydrogenase (EC 1.1.1.23), encoded by 1155084.3.2457_15.peg. MetaNetX MNXR2968.
- L-histidine → Ammonium + Urocanate in the cytosol. Histidase (EC 4.3.1.3), encoded by ST398NM01_RS00040. MetaNetX MNXR83116.
- Water + Urocanate → 4-Imidazolone-5-propanoate in the cytosol. Urocanase (EC 4.2.1.49), encoded by ST398NM01_RS11570. KEGG R02914; MetaNetX MNXR105150.
- 4-Imidazolone-5-propanoate + Water → N-Formimidoyl-L-glutamate + proton in the cytosol. Imidazolonepropionase (EC 3.5.2.7), encoded by ST398NM01_RS11565. Rhea 23663; KEGG R02288; MetaNetX MNXR100896.
- N-Formimidoyl-L-glutamate + Water + proton → Formamide + L-glutamate in the cytosol. formimidoylglutamase (EC 3.5.3.8), encoded by ST398NM01_RS11580. MetaNetX MNXR33152.
- L-Histidinol + Nicotinamide adenine dinucleotide ⇌ proton + L-Histidinal + Nicotinamide adenine dinucleotide - reduced in the cytosol. L-histidinol:NAD+ oxidoreductase, encoded by ST398NM01_RS13430. MetaNetX MNXR58251.
- Water + L-Histidinal + Nicotinamide adenine dinucleotide → 2 proton + L-histidine + Nicotinamide adenine dinucleotide - reduced in the cytosol. L-histidinal:NAD+ oxidoreductase, encoded by ST398NM01_RS13430. MetaNetX MNXR59227.
- Water + imidazole-4-acetaldehyde + Nicotinamide adenine dinucleotide → 2 proton + imidazol-4-ylacetate + Nicotinamide adenine dinucleotide - reduced in the cytosol. Imidazole Acetaldeyde Dehydrogenase (EC 1.2.1.3), encoded by ST398NM01_RS09370 or ST398NM01_RS10395. Rhea 31062; KEGG R04065; MetaNetX MNXR95745.
- Water + Indole-3-acetamide → indole-3-acetate + Ammonium in the cytosol. iad[c] amidohydrolase (EC 3.5.1.4), encoded by ST398NM01_RS09895. MetaNetX MNXR81679.